4-sulfocatechol degradation in an organism or community that the file does not name
Subsystem of Fischerella-sp-NIES-3754 (paromita98/RECONSTRUCTION-OF-GENOME-SCALE-METABOLIC-MODEL), a genome-scale metabolic model of an organism or community that the file does not name. It holds 3 reactions and 3 genes.

- H+ + NADH + Maleylacetate → NAD + 3-Oxoadipate in the cytosol. 3-oxoadipate:NAD+ oxidoreductase (EC 1.3.1.32), encoded by NZ_AP017305_1_109127_107763 or NZ_AP017305_1_5547759_5546338 or NZ_AP017305_1_5583292_5581853.
- H+ + NADPH + Maleylacetate → NADP + 3-Oxoadipate in the cytosol. 3-oxoadipate:NADP+ oxidoreductase (EC 1.3.1.32), encoded by NZ_AP017305_1_109127_107763 or NZ_AP017305_1_5547759_5546338 or NZ_AP017305_1_5583292_5581853.
- H+ + NADH + 5-Methylmaleylacetate → NAD + 2-Methyl-3-oxoadipate in the cytosol. maleylacetate reductase (EC 1.3.1.32), encoded by NZ_AP017305_1_109127_107763 or NZ_AP017305_1_5547759_5546338 or NZ_AP017305_1_5583292_5581853.

Genes: NZ_AP017305_1_109127_107763, NZ_AP017305_1_5547759_5546338, NZ_AP017305_1_5583292_5581853